Carbon metabolism - Dietzia psychralcaliphila
KEGG pathway dpc01200
Organism: Dietzia psychralcaliphila (Prokaryotes > Bacteria > Actinomycetota > Dietzia)
The steps and any description are KEGG's general ones. This genome's genes are matched to them by orthology.
Class: Pathway map

[Pentose phosphate pathway (Pentose phosphate cycle) (module M00004, complete in this genome)]
1) beta-D-Glucose 6-phosphate => D-Glucono-1,5-lactone 6-phosphate. beta-D-Glucose 6-phosphate + NADP+ <=> D-Glucono-1,5-lactone 6-phosphate + NADPH + H+ (R02736, EC 1.1.1.363, 1.1.1.49). Catalysed by glucose-6-phosphate 1-dehydrogenase: A6048_08510. Alternatively: beta-D-Glucose 6-phosphate + NAD+ <=> D-Glucono-1,5-lactone 6-phosphate + NADH + H+ (R10907, EC 1.1.1.363). Catalysed by glucose-6-phosphate 1-dehydrogenase: A6048_08510.
2) D-Glucono-1,5-lactone 6-phosphate => 6-Phospho-D-gluconate. D-Glucono-1,5-lactone 6-phosphate + H2O <=> 6-Phospho-D-gluconate (R02035, EC 3.1.1.31). Catalysed by 6-phosphogluconolactonase: A6048_08520.
3) 6-Phospho-D-gluconate => D-Ribulose 5-phosphate. 6-Phospho-D-gluconate + NADP+ <=> D-Ribulose 5-phosphate + CO2 + NADPH + H+ (R01528, EC 1.1.1.44). Catalysed by 6-phosphogluconate dehydrogenase: A6048_07545. Alternatively: 6-Phospho-D-gluconate + NAD+ <=> D-Ribulose 5-phosphate + CO2 + NADH + H+ (R10221, EC 1.1.1.343). Catalysed by 6-phosphogluconate dehydrogenase: A6048_07545.
4) D-Ribulose 5-phosphate <=> D-Xylulose 5-phosphate (R01529, EC 5.1.3.1). Catalysed by ribulose-phosphate 3-epimerase: A6048_08590.
5) From the product of step 3: D-Ribulose 5-phosphate <=> D-Ribose 5-phosphate. D-Ribose 5-phosphate <=> D-Ribulose 5-phosphate (R01056, EC 5.3.1.6). Catalysed by ribose 5-phosphate isomerase B: A6048_05450.
6) D-Ribose 5-phosphate + D-Xylulose 5-phosphate <=> Sedoheptulose 7-phosphate + D-Glyceraldehyde 3-phosphate. Sedoheptulose 7-phosphate + D-Glyceraldehyde 3-phosphate <=> D-Ribose 5-phosphate + D-Xylulose 5-phosphate (R01641, EC 2.2.1.1). Catalysed by transketolase: A6048_08500.
7) Sedoheptulose 7-phosphate + D-Glyceraldehyde 3-phosphate <=> D-Erythrose 4-phosphate + D-Fructose 6-phosphate (R08575, EC 2.2.1.2). Catalysed by transaldolase: A6048_08505.
8) D-Erythrose 4-phosphate + D-Xylulose 5-phosphate <=> D-Fructose 6-phosphate + D-Glyceraldehyde 3-phosphate. D-Fructose 6-phosphate + D-Glyceraldehyde 3-phosphate <=> D-Erythrose 4-phosphate + D-Xylulose 5-phosphate (R01067, EC 2.2.1.1). Catalysed by transketolase: A6048_08500.
9) D-Fructose 6-phosphate <=> alpha-D-Glucose 6-phosphate. alpha-D-Glucose 6-phosphate <=> D-Fructose 6-phosphate (R13199, EC 5.3.1.9). Catalysed by glucose-6-phosphate isomerase: A6048_12070.
10) alpha-D-Glucose 6-phosphate <=> beta-D-Glucose 6-phosphate (R02739, EC 5.3.1.9). Catalysed by glucose-6-phosphate isomerase: A6048_12070.

[Glycolysis (Embden-Meyerhof pathway), glucose => pyruvate (module M00001, complete in this genome)]
1) alpha-D-Glucose => alpha-D-Glucose 6-phosphate. Polyphosphate + alpha-D-Glucose <=> Polyphosphate + alpha-D-Glucose 6-phosphate (R02189, EC 2.7.1.63). Catalysed by polyphosphate glucokinase: A6048_07470.
2) alpha-D-Glucose 6-phosphate <=> D-Fructose 6-phosphate. Reaction R13199 (A6048_12070), as in step 9 of module M00004.
3) D-Fructose 6-phosphate => D-Fructose 1,6-bisphosphate. ATP + D-Fructose 6-phosphate <=> ADP + D-Fructose 1,6-bisphosphate (R00756, EC 2.7.1.11). Catalysed by ATP-dependent phosphofructokinase / diphosphate-dependent phosphofructokinase: A6048_09690.
4) D-Fructose 1,6-bisphosphate <=> Glycerone phosphate + D-Glyceraldehyde 3-phosphate (R01068, EC 4.1.2.13). Catalysed by fructose-bisphosphate aldolase, class II: A6048_14965.
5) Glycerone phosphate <=> D-Glyceraldehyde 3-phosphate. D-Glyceraldehyde 3-phosphate <=> Glycerone phosphate (R01015, EC 5.3.1.1). Catalysed by triosephosphate isomerase (TIM): A6048_08530.
6) D-Glyceraldehyde 3-phosphate <=> 3-Phospho-D-glyceroyl phosphate. D-Glyceraldehyde 3-phosphate + Orthophosphate + NAD+ <=> 3-Phospho-D-glyceroyl phosphate + NADH + H+ (R01061, EC 1.2.1.12). Catalysed by glyceraldehyde 3-phosphate dehydrogenase (phosphorylating): A6048_08540.
7) 3-Phospho-D-glyceroyl phosphate <=> 3-Phospho-D-glycerate. ATP + 3-Phospho-D-glycerate <=> ADP + 3-Phospho-D-glyceroyl phosphate (R01512, EC 2.7.2.3). Catalysed by phosphoglycerate kinase: pgk (A6048_08535).
8) 3-Phospho-D-glycerate <=> 2-Phospho-D-glycerate. 2-Phospho-D-glycerate <=> 3-Phospho-D-glycerate (R01518, EC 5.4.2.11). Catalysed by 2,3-bisphosphoglycerate-dependent phosphoglycerate mutase: gpmA (A6048_14320).
9) 2-Phospho-D-glycerate <=> Phosphoenolpyruvate. 2-Phospho-D-glycerate <=> Phosphoenolpyruvate + H2O (R00658, EC 4.2.1.11). Catalysed by enolase 1/2/3: eno (A6048_11065).
10) Phosphoenolpyruvate => Pyruvate. ATP + Pyruvate <=> ADP + Phosphoenolpyruvate (R00200, EC 2.7.1.40). Catalysed by pyruvate kinase: A6048_01340, A6048_06895.

[Citrate cycle (TCA cycle, Krebs cycle) (module M00009, complete in this genome)]
1) Acetyl-CoA + Oxaloacetate <=> Citrate. Citrate + CoA <=> Acetyl-CoA + H2O + Oxaloacetate (R00351, EC 2.3.3.1). Catalysed by citrate synthase: gltA (A6048_04045).
2) Citrate => Isocitrate. Citrate <=> cis-Aconitate + H2O (R01325, EC 4.2.1.3). Catalysed by aconitate hydratase A / 2-methylisocitrate dehydratase: acnA (A6048_08365). Then: Isocitrate <=> cis-Aconitate + H2O (R01900, EC 4.2.1.3). Catalysed by aconitate hydratase A / 2-methylisocitrate dehydratase: acnA. Alternatively: Citrate <=> Isocitrate (R01324, EC 4.2.1.3). Catalysed by aconitate hydratase A / 2-methylisocitrate dehydratase: acnA.
3) Isocitrate => 2-Oxoglutarate. Isocitrate + NADP+ <=> Oxalosuccinate + NADPH + H+ (R01899, EC 1.1.1.42). Catalysed by isocitrate dehydrogenase: A6048_04360, A6048_10390. Then: Oxalosuccinate <=> 2-Oxoglutarate + CO2 (R00268, EC 1.1.1.42). Catalysed by isocitrate dehydrogenase: A6048_04360, A6048_10390. Alternatively: Isocitrate + NADP+ <=> 2-Oxoglutarate + CO2 + NADPH + H+ (R00267, EC 1.1.1.42). Catalysed by isocitrate dehydrogenase: A6048_04360, A6048_10390.
4) 2-Oxoglutarate + Enzyme N6-(lipoyl)lysine => [Dihydrolipoyllysine-residue succinyltransferase] S-succinyldihydrolipoyllysine. 2-Oxoglutarate + Thiamin diphosphate <=> 3-Carboxy-1-hydroxypropyl-ThPP + CO2 (R00621, EC 1.2.4.2). Catalysed by multifunctional 2-oxoglutarate metabolism enzyme: kgd (A6048_09985). Then: 3-Carboxy-1-hydroxypropyl-ThPP + Enzyme N6-(lipoyl)lysine <=> [Dihydrolipoyllysine-residue succinyltransferase] S-succinyldihydrolipoyllysine + Thiamin diphosphate (R03316, EC 1.2.4.2). Catalysed by multifunctional 2-oxoglutarate metabolism enzyme: kgd. Alternatively: 2-Oxoglutarate + Enzyme N6-(lipoyl)lysine <=> [Dihydrolipoyllysine-residue succinyltransferase] S-succinyldihydrolipoyllysine + CO2 (R01700, EC 1.2.4.2). Catalysed by multifunctional 2-oxoglutarate metabolism enzyme: kgd.
5) [Dihydrolipoyllysine-residue succinyltransferase] S-succinyldihydrolipoyllysine => Succinyl-CoA + Enzyme N6-(dihydrolipoyl)lysine. Succinyl-CoA + Enzyme N6-(dihydrolipoyl)lysine <=> CoA + [Dihydrolipoyllysine-residue succinyltransferase] S-succinyldihydrolipoyllysine (R02570, EC 2.3.1.61). Catalysed by multifunctional 2-oxoglutarate metabolism enzyme: kgd.
6) Enzyme N6-(dihydrolipoyl)lysine => Enzyme N6-(lipoyl)lysine. Enzyme N6-(dihydrolipoyl)lysine + NAD+ <=> Enzyme N6-(lipoyl)lysine + NADH + H+ (R07618, EC 1.8.1.4). Catalysed by dihydrolipoyl dehydrogenase: A6048_14550.
Alternative to steps 4-5: 2-Oxoglutarate <=> Succinyl-CoA. 2 Reduced ferredoxin + Succinyl-CoA + CO2 + 2 H+ <=> 2 Oxidized ferredoxin + 2-Oxoglutarate + CoA (R01197, EC 1.2.7.11, 1.2.7.3). Catalysed by 2-oxoglutarate/2-oxoacid ferredoxin oxidoreductase subunit alpha: A6048_02485; 2-oxoglutarate/2-oxoacid ferredoxin oxidoreductase subunit beta: A6048_02480.
7) Succinyl-CoA <=> Succinate. ATP + Succinate + CoA <=> ADP + Orthophosphate + Succinyl-CoA (R00405, EC 6.2.1.5). Catalysed by succinyl-CoA synthetase alpha subunit: A6048_12030; succinyl-CoA synthetase beta subunit: A6048_12035.
8) Succinate <=> Fumarate. Quinone + Succinate <=> Hydroquinone + Fumarate (R02164, EC 1.3.5.1). Catalysed by succinate dehydrogenase flavoprotein subunit: A6048_04440, sdhA (A6048_09425); succinate dehydrogenase iron-sulfur subunit: A6048_04435, A6048_09430; succinate dehydrogenase cytochrome b subunit: A6048_04450, A6048_09420; succinate dehydrogenase membrane anchor subunit: A6048_04445.
9) Fumarate <=> (S)-Malate. (S)-Malate <=> Fumarate + H2O (R01082, EC 4.2.1.2). Catalysed by fumarate hydratase, class I: A6048_10230; fumarate hydratase, class II: aspA (A6048_10515).
10) (S)-Malate => Oxaloacetate. (S)-Malate + Quinone <=> Oxaloacetate + Hydroquinone (R00361, EC 1.1.5.4). Catalysed by malate dehydrogenase (quinone): A6048_09230.

[Glycine cleavage system (module M00621, complete in this genome)]
1) Glycine + Lipoylprotein <=> [Protein]-S8-aminomethyldihydrolipoyllysine + CO2 (R03425, EC 1.4.4.2). Catalysed by glycine cleavage system P protein (glycine dehydrogenase): A6048_07345.
2) [Protein]-S8-aminomethyldihydrolipoyllysine + Tetrahydrofolate <=> Dihydrolipoylprotein + 5,10-Methylenetetrahydrofolate + Ammonia (R04125, EC 2.1.2.10). Catalysed by glycine cleavage system T protein (aminomethyltransferase): A6048_06135.
3) Dihydrolipoylprotein => Lipoylprotein. Dihydrolipoylprotein + NAD+ <=> Lipoylprotein + NADH + H+ (R03815, EC 1.8.1.4). Catalysed by dihydrolipoyl dehydrogenase: A6048_14550.
4) From the substrate of step 2: Glycine + Tetrahydrofolate => Ammonia + 5,10-Methylenetetrahydrofolate. Glycine + Tetrahydrofolate + NAD+ <=> 5,10-Methylenetetrahydrofolate + Ammonia + CO2 + NADH + H+ (R01221, EC 1.4.1.27). Catalysed by glycine cleavage system P protein (glycine dehydrogenase): A6048_07345; dihydrolipoyl dehydrogenase: A6048_14550; glycine cleavage system T protein (aminomethyltransferase): A6048_06135; glycine cleavage system H protein: A6048_07320.

[Serine biosynthesis, glycerate-3P => serine (module M00020, complete in this genome)]
1) 3-Phospho-D-glycerate => 3-Phosphonooxypyruvate. 3-Phospho-D-glycerate + NAD+ <=> 3-Phosphonooxypyruvate + NADH + H+ (R01513, EC 1.1.1.95). Catalysed by D-3-phosphoglycerate dehydrogenase / 2-oxoglutarate reductase: A6048_09630.
2) 3-Phosphonooxypyruvate => O-Phospho-L-serine. O-Phospho-L-serine + 2-Oxoglutarate <=> 3-Phosphonooxypyruvate + L-Glutamate (R04173, EC 2.6.1.52). Catalysed by phosphoserine aminotransferase: A6048_04035.
3) O-Phospho-L-serine => L-Serine. O-Phospho-L-serine + H2O <=> L-Serine + Orthophosphate (R00582, EC 3.1.3.3). Catalysed by phosphoserine phosphatase: A6048_05045.

[Propanoyl-CoA metabolism, propanoyl-CoA => succinyl-CoA (module M00741, complete in this genome)]
1) Propanoyl-CoA => (S)-Methylmalonyl-CoA. ATP + Propanoyl-CoA + HCO3- <=> ADP + Orthophosphate + (S)-Methylmalonyl-CoA (R01859, EC 6.4.1.3). Catalysed by acetyl-CoA/propionyl-CoA/long-chain acyl-CoA carboxylase, biotin carboxylase, biotin carboxyl carrier protein: A6048_04540; acetyl-CoA/propionyl-CoA carboxylase carboxyl transferase subunit: A6048_05945; propionyl-CoA/long-chain acyl-CoA carboxylase carboxyl transferase subunit: A6048_04560; acyl-CoA carboxylase epsilon subunit: A6048_04555.
2) (S)-Methylmalonyl-CoA => (R)-Methylmalonyl-CoA. (R)-Methylmalonyl-CoA <=> (S)-Methylmalonyl-CoA (R02765, EC 5.1.99.1). Catalysed by methylmalonyl-CoA/ethylmalonyl-CoA epimerase: A6048_09795.
3) (R)-Methylmalonyl-CoA <=> Succinyl-CoA (R00833, EC 5.4.99.2). Catalysed by methylmalonyl-CoA mutase: A6048_08300, A6048_08305.

[Cysteine biosynthesis, serine => cysteine (module M00021, complete in this genome)]
1) L-Serine => O-Acetyl-L-serine. L-Serine + Acetyl-CoA <=> O-Acetyl-L-serine + CoA (R00586, EC 2.3.1.30). Catalysed by serine O-acetyltransferase: A6048_01105, A6048_16245.
2) O-Acetyl-L-serine + Hydrogen sulfide => L-Cysteine. O-Acetyl-L-serine + Hydrogen sulfide <=> L-Cysteine + Acetate (R00897, EC 2.5.1.47). Catalysed by cysteine synthase: A6048_01110.

[Phosphate acetyltransferase-acetate kinase pathway, acetyl-CoA => acetate (module M00579, complete in this genome)]
1) Acetyl-CoA <=> Acetyl phosphate. Acetyl-CoA + Orthophosphate <=> CoA + Acetyl phosphate (R00230, EC 2.3.1.8). Catalysed by phosphate acetyltransferase: A6048_14765.
2) Acetyl phosphate <=> Acetate. ATP + Acetate <=> ADP + Acetyl phosphate (R00315, EC 2.7.2.1). Catalysed by acetate kinase: A6048_14760.

[Reductive pentose phosphate cycle (Calvin cycle) (module M00165, partly present)]
1) CO2 + D-Ribulose 1,5-bisphosphate => 3-Phospho-D-glycerate. Reaction R00024. No gene is listed for this step.
2) 3-Phospho-D-glycerate <=> 3-Phospho-D-glyceroyl phosphate. Reaction R01512 (pgk), as in step 7 of module M00001.
3) 3-Phospho-D-glyceroyl phosphate <=> D-Glyceraldehyde 3-phosphate. Reaction R01061 (A6048_08540), as in step 6 of module M00001.
4) D-Glyceraldehyde 3-phosphate <=> Glycerone phosphate. Reaction R01015 (A6048_08530), as in step 5 of module M00001.
5) D-Glyceraldehyde 3-phosphate + Glycerone phosphate <=> D-Fructose 1,6-bisphosphate. Reaction R01068 (A6048_14965), as in step 4 of module M00001.
6) D-Fructose 1,6-bisphosphate => D-Fructose 6-phosphate. D-Fructose 1,6-bisphosphate + H2O <=> D-Fructose 6-phosphate + Orthophosphate (R00762, EC 3.1.3.11). Catalysed by fructose-1,6-bisphosphatase II: glpX (A6048_10510).
7) D-Fructose 6-phosphate + D-Glyceraldehyde 3-phosphate <=> D-Erythrose 4-phosphate + D-Xylulose 5-phosphate. Reaction R01067 (A6048_08500), as in step 8 of module M00004.
8) D-Erythrose 4-phosphate + Glycerone phosphate => Sedoheptulose 1,7-bisphosphate. Sedoheptulose 1,7-bisphosphate <=> Glycerone phosphate + D-Erythrose 4-phosphate (R01829, EC 4.1.2.13). Catalysed by fructose-bisphosphate aldolase, class II: A6048_14965.
9) From the product of step 7: D-Erythrose 4-phosphate + D-Fructose 6-phosphate <=> Sedoheptulose 7-phosphate + D-Glyceraldehyde 3-phosphate. Reaction R08575 (A6048_08505), as in step 7 of module M00004.
10) From the product of step 8: Sedoheptulose 1,7-bisphosphate => Sedoheptulose 7-phosphate. Reaction R01845. No gene is listed for this step.
11) Sedoheptulose 7-phosphate + D-Glyceraldehyde 3-phosphate <=> D-Ribose 5-phosphate + D-Xylulose 5-phosphate. Reaction R01641 (A6048_08500), as in step 6 of module M00004.
12) D-Ribose 5-phosphate <=> D-Ribulose 5-phosphate. Reaction R01056 (A6048_05450), as in step 5 of module M00004.
13) From the product of step 11: D-Xylulose 5-phosphate <=> D-Ribulose 5-phosphate. Reaction R01529 (A6048_08590), as in step 4 of module M00004.
14) D-Ribulose 5-phosphate => D-Ribulose 1,5-bisphosphate. Reaction R01523. No gene is listed for this step.

[Reductive citrate cycle (Arnon-Buchanan cycle) (module M00173, partly present)]
1) Acetyl-CoA <=> Pyruvate. 2 Reduced ferredoxin + Acetyl-CoA + CO2 + 2 H+ <=> 2 Oxidized ferredoxin + Pyruvate + CoA (R01196, EC 1.2.7.11). Catalysed by 2-oxoglutarate/2-oxoacid ferredoxin oxidoreductase subunit alpha: A6048_02485; 2-oxoglutarate/2-oxoacid ferredoxin oxidoreductase subunit beta: A6048_02480.
2) Pyruvate => Phosphoenolpyruvate. ATP + Pyruvate + H2O <=> AMP + Phosphoenolpyruvate + Orthophosphate (R00199, EC 2.7.9.2). Catalysed by pyruvate, water dikinase: A6048_15230.
3) Phosphoenolpyruvate => Oxaloacetate. Orthophosphate + Oxaloacetate <=> H2O + Phosphoenolpyruvate + CO2 (R00345, EC 4.1.1.31). Catalysed by phosphoenolpyruvate carboxylase: A6048_00485.
Alternative to steps 2-3: Pyruvate => Oxaloacetate. ATP + Pyruvate + HCO3- <=> ADP + Orthophosphate + Oxaloacetate (R00344, EC 6.4.1.1). Catalysed by pyruvate carboxylase: A6048_05430.
4) Oxaloacetate <=> (S)-Malate. Reaction R00342. No gene is listed for this step.
5) (S)-Malate <=> Fumarate. Reaction R01082 (A6048_10230, aspA), as in step 9 of module M00009.
6) Fumarate <=> Succinate. Reaction R02164 (A6048_04440, sdhA, A6048_04435, A6048_09430, A6048_04450, A6048_09420, A6048_04445), as in step 8 of module M00009.
7) Succinate <=> Succinyl-CoA. Reaction R00405 (A6048_12030, A6048_12035), as in step 7 of module M00009.
8) Succinyl-CoA <=> 2-Oxoglutarate. Reaction R01197 (A6048_02485, A6048_02480), as in the alternative to steps 4-5 of module M00009.
9) 2-Oxoglutarate <=> Isocitrate. Reaction R00267 (A6048_04360, A6048_10390), as in step 3 of module M00009.
10) Isocitrate => cis-Aconitate. Reaction R01900 (acnA), as in step 2 of module M00009.
11) cis-Aconitate => Citrate. Reaction R01325 (acnA), as in step 2 of module M00009.
12) Citrate => (3S)-Citryl-CoA. Reaction R01322. No gene is listed for this step.
13) (3S)-Citryl-CoA => Oxaloacetate + Acetyl-CoA. Reaction R00354. No gene is listed for this step.

[Glyoxylate cycle (module M00012, partly present)]
1) Acetyl-CoA + Oxaloacetate <=> Citrate. Reaction R00351 (gltA), as in step 1 of module M00009.
2) Citrate => cis-Aconitate. Reaction R01325 (acnA), as in step 2 of module M00009.
3) cis-Aconitate => Isocitrate. Reaction R01900 (acnA), as in step 2 of module M00009.
4) Isocitrate => Glyoxylate. Isocitrate <=> Succinate + Glyoxylate (R00479, EC 4.1.3.1). Catalysed by isocitrate/methylisocitrate lyase: A6048_14520.
5) Acetyl-CoA + Glyoxylate <=> (S)-Malate. (S)-Malate + CoA <=> Acetyl-CoA + H2O + Glyoxylate (R00472, EC 2.3.3.9). Catalysed by malate synthase: A6048_09020.
6) (S)-Malate <=> Oxaloacetate. Reaction R00342. No gene is listed for this step.

[Further reactions]
Acetyl-CoA => Malonyl-CoA. ATP + Acetyl-CoA + HCO3- <=> ADP + Orthophosphate + Malonyl-CoA (R00742, EC 6.4.1.2). Catalysed by acetyl-CoA carboxylase biotin carboxyl carrier protein: A6048_04745; acetyl-CoA/propionyl-CoA/long-chain acyl-CoA carboxylase, biotin carboxylase, biotin carboxyl carrier protein: A6048_04540; acetyl-CoA/propionyl-CoA carboxylase carboxyl transferase subunit: A6048_05945.
3-Hydroxypropionyl-CoA => Propenoyl-CoA. 3-Hydroxypropionyl-CoA <=> Propenoyl-CoA + H2O (R03045, EC 4.2.1.17). Catalysed by 3-hydroxyacyl-CoA dehydrogenase / enoyl-CoA hydratase / 3-hydroxybutyryl-CoA epimerase: A6048_03870, A6048_17365.
2-Methylfumaryl-CoA <=> 3-Methylfumaryl-CoA (R09283, EC 5.4.1.3). Catalysed by 2-methylfumaryl-CoA isomerase: A6048_10565.
Crotonoyl-CoA <=> (S)-3-Hydroxybutanoyl-CoA. (S)-3-Hydroxybutanoyl-CoA <=> Crotonoyl-CoA + H2O (R03026, EC 4.2.1.17). Catalysed by 3-hydroxyacyl-CoA dehydrogenase / enoyl-CoA hydratase / 3-hydroxybutyryl-CoA epimerase: A6048_03870, A6048_17365.
(S)-3-Hydroxybutanoyl-CoA <=> Acetoacetyl-CoA. (S)-3-Hydroxybutanoyl-CoA + NAD+ <=> Acetoacetyl-CoA + NADH + H+ (R01975, EC 1.1.1.35). Catalysed by 3-hydroxyacyl-CoA dehydrogenase / enoyl-CoA hydratase / 3-hydroxybutyryl-CoA epimerase: A6048_03870, A6048_17365.
Acetoacetyl-CoA <=> Acetyl-CoA. 2 Acetyl-CoA <=> CoA + Acetoacetyl-CoA (R00238, EC 2.3.1.16, 2.3.1.9). Catalysed by acetyl-CoA C-acetyltransferase: A6048_03220, A6048_03275, A6048_03305, A6048_03865, A6048_05540, A6048_09790, A6048_10525, A6048_10750, A6048_15245, A6048_17370.
(2S)-Ethylmalonyl-CoA <=> (2R)-Ethylmalonyl-CoA (R09979, EC 5.1.99.1). Catalysed by methylmalonyl-CoA/ethylmalonyl-CoA epimerase: A6048_09795.
Hydrogen peroxide => Oxygen. 2 Hydrogen peroxide <=> Oxygen + 2 H2O (R00009, EC 1.11.1.6). Catalysed by catalase: A6048_00360, A6048_02270.
Glycine => L-Serine. 5,10-Methylenetetrahydrofolate + Glycine + H2O <=> Tetrahydrofolate + L-Serine (R00945, EC 2.1.2.1). Catalysed by glycine hydroxymethyltransferase: A6048_10615.
5,10-Methylenetetrahydromethanopterin => 5-Methyl-5,6,7,8-tetrahydromethanopterin. 5,10-Methylenetetrahydromethanopterin + Reduced coenzyme F420 <=> 5-Methyl-5,6,7,8-tetrahydromethanopterin + Coenzyme F420 (R04464, EC 1.5.98.2). Catalysed by 5,10-methylenetetrahydromethanopterin reductase: A6048_02280.
Acetate => Acetyl-CoA. ATP + Acetate + CoA <=> AMP + Diphosphate + Acetyl-CoA (R00235, EC 6.2.1.1). Catalysed by acetyl-CoA synthetase: A6048_02405, A6048_03540, A6048_12565.
10-Formyltetrahydrofolate => 5,10-Methenyltetrahydrofolate. 5,10-Methenyltetrahydrofolate + H2O <=> 10-Formyltetrahydrofolate + H+ (R01655, EC 3.5.4.9). Catalysed by methylenetetrahydrofolate dehydrogenase (NADP+) / methenyltetrahydrofolate cyclohydrolase: A6048_04335.
5,10-Methenyltetrahydrofolate => 5,10-Methylenetetrahydrofolate. 5,10-Methylenetetrahydrofolate + NADP+ <=> 5,10-Methenyltetrahydrofolate + NADPH (R01220, EC 1.5.1.5). Catalysed by methylenetetrahydrofolate dehydrogenase (NADP+) / methenyltetrahydrofolate cyclohydrolase: A6048_04335.
5,10-Methylenetetrahydrofolate => 5-Methyltetrahydrofolate. 5-Methyltetrahydrofolate + NAD+ <=> 5,10-Methylenetetrahydrofolate + NADH + H+ (R07168, EC 1.5.1.54). Catalysed by methylenetetrahydrofolate reductase (NADH): A6048_06305.
Propanoyl-CoA => Propenoyl-CoA. Propanoyl-CoA + Oxygen <=> Propenoyl-CoA + Hydrogen peroxide (R12356, EC 1.3.3.6). Catalysed by acyl-CoA oxidase: A6048_02325.
3-Oxopropanoate => Acetyl-CoA. 3-Oxopropanoate + CoA + NAD+ <=> Acetyl-CoA + CO2 + NADH + H+ (R00705, EC 1.2.1.18, 1.2.1.27). Catalysed by malonate-semialdehyde dehydrogenase (acetylating) / methylmalonate-semialdehyde dehydrogenase: A6048_12560.
3-Oxopropanoate => Acetyl-CoA. 3-Oxopropanoate + CoA + NADP+ <=> Acetyl-CoA + CO2 + NADPH + H+ (R00706, EC 1.2.1.18). Catalysed by malonate-semialdehyde dehydrogenase (acetylating) / methylmalonate-semialdehyde dehydrogenase: A6048_12560.
D-Ribose 5-phosphate <=> 5-Phospho-alpha-D-ribose 1-diphosphate. ATP + D-Ribose 5-phosphate <=> AMP + 5-Phospho-alpha-D-ribose 1-diphosphate (R01049, EC 2.7.6.1). Catalysed by ribose-phosphate pyrophosphokinase: A6048_11610.
2-Oxoglutarate <=> L-Glutamate. L-Glutamate + NADP+ + H2O <=> 2-Oxoglutarate + Ammonia + NADPH + H+ (R00248, EC 1.4.1.3). Catalysed by glutamate dehydrogenase (NAD(P)+): A6048_02995.
(Z)-But-2-ene-1,2,3-tricarboxylate <=> (2S,3R)-3-Hydroxybutane-1,2,3-tricarboxylate. (2S,3R)-3-Hydroxybutane-1,2,3-tricarboxylate <=> (Z)-But-2-ene-1,2,3-tricarboxylate + H2O (R04425, EC 4.2.1.99). Catalysed by aconitate hydratase A / 2-methylisocitrate dehydratase: acnA.
Pyruvate => Acetyl-CoA. Pyruvate + CoA + NAD+ <=> Acetyl-CoA + CO2 + NADH + H+ (R00209, EC 1.2.1.104). Catalysed by pyruvate dehydrogenase E1 component: A6048_05965; dihydrolipoyl dehydrogenase: A6048_14550; pyruvate dehydrogenase E2 component (dihydrolipoyllysine-residue acetyltransferase): A6048_06120.
Butanoyl-CoA => Crotonoyl-CoA. Butanoyl-CoA + FAD <=> FADH2 + Crotonoyl-CoA (R01175, EC 1.3.3.6). Catalysed by acyl-CoA oxidase: A6048_02325.
(S)-3-Hydroxybutanoyl-CoA <=> Acetoacetyl-CoA. (S)-3-Hydroxybutanoyl-CoA + NADP+ <=> Acetoacetyl-CoA + NADPH + H+ (R01976, EC 1.1.1.157). Catalysed by 3-hydroxybutyryl-CoA dehydrogenase: A6048_14515.
2-Oxoglutarate => Succinyl-CoA. 2-Oxoglutarate + CoA + NAD+ <=> Succinyl-CoA + CO2 + NADH + H+ (R08549, EC 1.2.1.105). Catalysed by dihydrolipoyl dehydrogenase: A6048_14550; multifunctional 2-oxoglutarate metabolism enzyme: kgd.
alpha-D-Glucose 6-phosphate <=> beta-D-Fructose 6-phosphate (R02740, EC 5.3.1.9). Catalysed by glucose-6-phosphate isomerase: A6048_12070.
L-Serine => Ammonia + Pyruvate. L-Serine <=> Pyruvate + Ammonia (R00220, EC 4.3.1.19). Catalysed by threonine dehydratase: A6048_06485.
D-Gluconic acid => 6-Phospho-D-gluconate. ATP + D-Gluconic acid <=> ADP + 6-Phospho-D-gluconate (R01737, EC 2.7.1.12). Catalysed by gluconokinase: A6048_05145.
Formaldehyde => Formate. 2 Formaldehyde + H2O <=> Formate + Methanol (R00614, EC 1.2.98.1). Catalysed by formaldehyde dismutase / methanol dehydrogenase: A6048_01130.

[Modules complete in this genome]
Serine biosynthesis, glycerate-3P => serine (M00020)
Cysteine biosynthesis, serine => cysteine (M00021)
Citrate cycle, first carbon oxidation, oxaloacetate => 2-oxoglutarate (M00010)
Citrate cycle, second carbon oxidation, 2-oxoglutarate => oxaloacetate (M00011)
Glycolysis, core module involving three-carbon compounds (M00002)
Pentose phosphate pathway (Pentose phosphate cycle) (M00004)
PRPP biosynthesis, ribose-5P => PRPP (M00005)
Pentose phosphate pathway, oxidative phase, glucose-6P => ribulose-5P (M00006)
Glycolysis (Embden-Meyerhof pathway), glucose => pyruvate (M00001)
Pentose phosphate pathway, non-oxidative phase, fructose-6P => ribose-5P (M00007)
Citrate cycle (TCA cycle, Krebs cycle) (M00009)
Propanoyl-CoA metabolism, propanoyl-CoA => succinyl-CoA (M00741)
Glycine cleavage system (M00621)
Phosphate acetyltransferase-acetate kinase pathway, acetyl-CoA => acetate (M00579)
Pyruvate oxidation, pyruvate => acetyl-CoA (M00307)
